One subsystem of Model Exported from COBRA Toolbox (hongzhonglu/yeast_GEM_multi_omics_analysis), a genome-scale metabolic model of Saccharomyces cerevisiae S288C: 184 reactions and 24 genes.

reaction | equation | compartment | EC | gene rule | PMID
choline kinase | ATP + choline → ADP + choline phosphate + H+ | cytoplasm | - | CKI1 | -
ethanolamine kinase | ATP + ethanolamine → ADP + H+ + O-phosphoethanolamine | cytoplasm | - | EKI1 or CKI1 | -
phosphoethanolamine cytidyltransferase | CTP + H+ + O-phosphoethanolamine → CDP-ethanolamine + diphosphate | cytoplasm | - | ECT1 | -
glycerol-3-phosphate dehydrogenase (fad) | FAD + glycerol 3-phosphate + H+ → dihydroxyacetone phosphate + FADH2 | cytoplasm | - | GUT2 | -
glycerol-3-phosphate dehydrogenase (NAD) | dihydroxyacetone phosphate + H+ + NADH → glycerol 3-phosphate + NAD | cytoplasm | - | GPD1 or GPD2 | -
acyl dhap reductase (16:0), ER membrane | H+ + NADPH + acylglycerone phosphate (16:0) → NADP(+) + 1-acyl-sn-glycerol 3-phosphate (16:0) | cytoplasm | - | AYR1 | -
acyl dhap reductase (16:1), ER membrane | H+ + NADPH + acylglycerone phosphate (16:1) → NADP(+) + 1-acyl-sn-glycerol 3-phosphate (16:1) | cytoplasm | - | AYR1 | -
acyl dhap reductase (18:0), ER membrane | H+ + NADPH + acylglycerone phosphate (18:0) → NADP(+) + 1-acyl-sn-glycerol 3-phosphate (18:0) | cytoplasm | - | AYR1 | -
acyl dhap reductase (18:1), ER membrane | H+ + NADPH + acylglycerone phosphate (18:1) → NADP(+) + 1-acyl-sn-glycerol 3-phosphate (18:1) | cytoplasm | - | AYR1 | -
acyl dhap reductase (16:0), lipid particle | H+ + acylglycerone phosphate (16:0) + NADPH → 1-acyl-sn-glycerol 3-phosphate (16:0) + NADP(+) | cytoplasm | - | AYR1 | -
acyl dhap reductase (16:1), lipid particle | H+ + acylglycerone phosphate (16:1) + NADPH → 1-acyl-sn-glycerol 3-phosphate (16:1) + NADP(+) | cytoplasm | - | AYR1 | -
acyl dhap reductase (18:0), lipid particle | H+ + acylglycerone phosphate (18:0) + NADPH → 1-acyl-sn-glycerol 3-phosphate (18:0) + NADP(+) | cytoplasm | - | AYR1 | -
acyl dhap reductase (18:1), lipid particle | H+ + acylglycerone phosphate (18:1) + NADPH → 1-acyl-sn-glycerol 3-phosphate (18:1) + NADP(+) | cytoplasm | - | AYR1 | -
CDP-diacylglycerol synthase (1-18:0, 2-16:1), mitochondrial membrane | CTP + H+ + phosphatidate (1-18:0, 2-16:1) ⇌ diphosphate + CDP-diacylglycerol (1-18:0, 2-16:1) | cytoplasm | - | CDS1 | -
CL synthase (1-18:0, 2-16:1, 3-18:1, 4-16:1), mitochondrial membrane | CDP-diacylglycerol (1-18:0, 2-16:1) + phosphatidylglycerol (1-18:1, 2-16:1) → 2 H+ + CMP + cardiolipin (1-18:0, 2-16:1, 3-18:1, 4-16:1) | cytoplasm | - | CRD1 | -
CL (1-18:0, 2-16:1, 3-18:1, 4-16:1) phospholipase (1-position), mitochondrial membrane | H2O + cardiolipin (1-18:0, 2-16:1, 3-18:1, 4-16:1) → H+ + monolysocardiolipin (2-16:1, 3-18:1, 4-16:1) + stearate | cytoplasm | - | CLD1 | -
MLCL (1-18:0, 2-16:1, 4-16:1):PC (1-16:0, 2-18:1) acyltransferase, mitochondrial membrane | monolysocardiolipin (1-18:0, 2-16:1, 4-16:1) + phosphatidylcholine (1-16:0, 2-18:1) ⇌ cardiolipin (1-18:0, 2-16:1, 3-18:1, 4-16:1) + 1-acylglycerophosphocholine (16:0) | cytoplasm | - | TAZ1 | -
MLCL (1-18:0, 2-16:1, 4-16:1):PC (1-16:0, 2-16:1) acyltransferase, mitochondrial membrane | monolysocardiolipin (1-18:0, 2-16:1, 4-16:1) + phosphatidylcholine (1-16:0, 2-16:1) ⇌ cardiolipin (1-18:0, 2-16:1, 3-16:1, 4-16:1) + 1-acylglycerophosphocholine (16:0) | cytoplasm | - | TAZ1 | -
CL (1-18:0, 2-16:1, 3-16:1, 4-16:1) phospholipase (1-position), mitochondrial membrane | H2O + cardiolipin (1-18:0, 2-16:1, 3-16:1, 4-16:1) → H+ + monolysocardiolipin (2-16:1, 3-16:1, 4-16:1) + stearate | cytoplasm | - | CLD1 | -
MLCL (1-16:0, 2-18:1, 4-16:1):PC (1-16:0, 2-16:1) acyltransferase, mitochondrial membrane | monolysocardiolipin (1-16:0, 2-18:1, 4-16:1) + phosphatidylcholine (1-16:0, 2-16:1) ⇌ cardiolipin (1-16:0, 2-18:1, 3-16:1, 4-16:1) + 1-acylglycerophosphocholine (16:0) | cytoplasm | - | TAZ1 | -
CL (1-16:0, 2-18:1, 3-16:1, 4-16:1) phospholipase (1-position), mitochondrial membrane | H2O + cardiolipin (1-16:0, 2-18:1, 3-16:1, 4-16:1) → H+ + palmitate + monolysocardiolipin (2-18:1, 3-16:1, 4-16:1) | cytoplasm | - | CLD1 | -
MLCL (1-16:1, 2-18:1, 4-16:1):PC (1-16:0, 2-16:1) acyltransferase, mitochondrial membrane | monolysocardiolipin (1-16:1, 2-18:1, 4-16:1) + phosphatidylcholine (1-16:0, 2-16:1) ⇌ cardiolipin (1-16:1, 2-18:1, 3-16:1, 4-16:1) + 1-acylglycerophosphocholine (16:0) | cytoplasm | - | TAZ1 | -
MLCL (1-16:1, 2-18:1, 4-16:1):PC (1-18:0, 2-16:1) acyltransferase, mitochondrial membrane | monolysocardiolipin (1-16:1, 2-18:1, 4-16:1) + phosphatidylcholine (1-18:0, 2-16:1) ⇌ cardiolipin (1-16:1, 2-18:1, 3-16:1, 4-16:1) + 1-acylglycerophosphocholine (18:0) | cytoplasm | - | TAZ1 | -
MLCL (1-16:1, 2-18:1, 4-16:1):PC (1-18:0, 2-18:1) acyltransferase, mitochondrial membrane | monolysocardiolipin (1-16:1, 2-18:1, 4-16:1) + phosphatidylcholine (1-18:0, 2-18:1) ⇌ cardiolipin (1-16:1, 2-18:1, 3-18:1, 4-16:1) + 1-acylglycerophosphocholine (18:0) | cytoplasm | - | TAZ1 | -
lysoPC acyltransferase (1-18:0, 2-16:1), mitochondrial membrane | 1-acylglycerophosphocholine (18:0) + palmitoleoyl-CoA(4-) → phosphatidylcholine (1-18:0, 2-16:1) + CoA | cytoplasm | - | - | -
lysoPC acyltransferase (1-18:0, 2-18:1), mitochondrial membrane | 1-acylglycerophosphocholine (18:0) + oleoyl-CoA → phosphatidylcholine (1-18:0, 2-18:1) + CoA | cytoplasm | - | - | -
lysoPC acyltransferase (1-16:0, 2-16:1), mitochondrial membrane | 1-acylglycerophosphocholine (16:0) + palmitoleoyl-CoA(4-) → phosphatidylcholine (1-16:0, 2-16:1) + CoA | cytoplasm | - | - | -
lysoPC acyltransferase (1-16:0, 2-18:1), mitochondrial membrane | 1-acylglycerophosphocholine (16:0) + oleoyl-CoA → phosphatidylcholine (1-16:0, 2-18:1) + CoA | cytoplasm | - | - | -
CDP-diacylglycerol synthase (1-16:1, 2-18:1), mitochondrial membrane | CTP + H+ + phosphatidate (1-16:1, 2-18:1) ⇌ diphosphate + CDP-diacylglycerol (1-16:1, 2-18:1) | cytoplasm | - | CDS1 | -
PS synthase (1-18:1, 2-16:1), ER membrane | CDP-diacylglycerol (1-18:1, 2-16:1) + L-serine → 2 H+ + CMP + phosphatidyl-L-serine (1-18:1, 2-16:1) | cytoplasm | - | CHO1 | -
PS synthase (1-16:1, 2-18:1), ER membrane | CDP-diacylglycerol (1-16:1, 2-18:1) + L-serine → 2 H+ + CMP + phosphatidyl-L-serine (1-16:1, 2-18:1) | cytoplasm | - | CHO1 | -
PS synthase (1-18:0, 2-18:1), ER membrane | CDP-diacylglycerol (1-18:0, 2-18:1) + L-serine → 2 H+ + CMP + phosphatidyl-L-serine (1-18:0, 2-18:1) | cytoplasm | - | CHO1 | -
PS synthase (1-18:1, 2-18:1), ER membrane | CDP-diacylglycerol (1-18:1, 2-18:1) + L-serine → 2 H+ + CMP + phosphatidyl-L-serine (1-18:1, 2-18:1) | cytoplasm | - | CHO1 | -
PS decarboxylase (1-16:0, 2-16:1), vacuolar membrane | phosphatidyl-L-serine (1-16:0, 2-16:1) → CO2 + phosphatidylethanolamine (1-16:0, 2-16:1) | cytoplasm | - | PSD2 | -
PS decarboxylase (1-16:1, 2-16:1), vacuolar membrane | phosphatidyl-L-serine (1-16:1, 2-16:1) → CO2 + phosphatidylethanolamine (1-16:1, 2-16:1) | cytoplasm | - | PSD2 | -
PS decarboxylase (1-18:0, 2-16:1), vacuolar membrane | phosphatidyl-L-serine (1-18:0, 2-16:1) → CO2 + phosphatidylethanolamine (1-18:0, 2-16:1) | cytoplasm | - | PSD2 | -
PS decarboxylase (1-16:0, 2-18:1), vacuolar membrane | phosphatidyl-L-serine (1-16:0, 2-18:1) → CO2 + phosphatidylethanolamine (1-16:0, 2-18:1) | cytoplasm | - | PSD2 | -
PE methyltransferase (1-16:1, 2-16:1), ER membrane | S-adenosyl-L-methionine + phosphatidylethanolamine (1-16:1, 2-16:1) → H+ + S-adenosyl-L-homocysteine + phosphatidyl-N-methylethanolamine (1-16:1, 2-16:1) | cytoplasm | - | CHO2 or OPI3 | -
phosphatidyl-N-methylethanolamine methyltransferase (1-16:1, 2-16:1), ER membrane | S-adenosyl-L-methionine + phosphatidyl-N-methylethanolamine (1-16:1, 2-16:1) → H+ + S-adenosyl-L-homocysteine + phosphatidyl-N,N-dimethylethanolamine (1-16:1, 2-16:1) | cytoplasm | - | OPI3 | -
phosphatidyl-N,N-dimethylethanolamine methyltransferase (1-16:1, 2-16:1), ER membrane | S-adenosyl-L-methionine + phosphatidyl-N,N-dimethylethanolamine (1-16:1, 2-16:1) → H+ + S-adenosyl-L-homocysteine + phosphatidylcholine (1-16:1, 2-16:1) | cytoplasm | - | OPI3 | -
PE methyltransferase (1-18:0, 2-16:1), ER membrane | S-adenosyl-L-methionine + phosphatidylethanolamine (1-18:0, 2-16:1) → H+ + S-adenosyl-L-homocysteine + phosphatidyl-N-methylethanolamine (1-18:0, 2-16:1) | cytoplasm | - | CHO2 or OPI3 | -
phosphatidyl-N-methylethanolamine methyltransferase (1-18:0, 2-16:1), ER membrane | S-adenosyl-L-methionine + phosphatidyl-N-methylethanolamine (1-18:0, 2-16:1) → H+ + S-adenosyl-L-homocysteine + phosphatidyl-N,N-dimethylethanolamine (1-18:0, 2-16:1) | cytoplasm | - | OPI3 | -
phosphatidyl-N,N-dimethylethanolamine methyltransferase (1-18:0, 2-16:1), ER membrane | S-adenosyl-L-methionine + phosphatidyl-N,N-dimethylethanolamine (1-18:0, 2-16:1) → H+ + S-adenosyl-L-homocysteine + phosphatidylcholine (1-18:0, 2-16:1) | cytoplasm | - | OPI3 | -
PE methyltransferase (1-18:1, 2-16:1), ER membrane | S-adenosyl-L-methionine + phosphatidylethanolamine (1-18:1, 2-16:1) → H+ + S-adenosyl-L-homocysteine + phosphatidyl-N-methylethanolamine (1-18:1, 2-16:1) | cytoplasm | - | CHO2 or OPI3 | -
phosphatidyl-N-methylethanolamine methyltransferase (1-18:1, 2-16:1), ER membrane | S-adenosyl-L-methionine + phosphatidyl-N-methylethanolamine (1-18:1, 2-16:1) → H+ + S-adenosyl-L-homocysteine + phosphatidyl-N,N-dimethylethanolamine (1-18:1, 2-16:1) | cytoplasm | - | OPI3 | -
phosphatidyl-N,N-dimethylethanolamine methyltransferase (1-18:1, 2-16:1), ER membrane | S-adenosyl-L-methionine + phosphatidyl-N,N-dimethylethanolamine (1-18:1, 2-16:1) → H+ + S-adenosyl-L-homocysteine + phosphatidylcholine (1-18:1, 2-16:1) | cytoplasm | - | OPI3 | -
PE methyltransferase (1-16:0, 2-18:1), ER membrane | S-adenosyl-L-methionine + phosphatidylethanolamine (1-16:0, 2-18:1) → H+ + S-adenosyl-L-homocysteine + phosphatidyl-N-methylethanolamine (1-16:0, 2-18:1) | cytoplasm | - | CHO2 or OPI3 | -
phosphatidyl-N-methylethanolamine methyltransferase (1-16:0, 2-18:1), ER membrane | S-adenosyl-L-methionine + phosphatidyl-N-methylethanolamine (1-16:0, 2-18:1) → H+ + S-adenosyl-L-homocysteine + phosphatidyl-N,N-dimethylethanolamine (1-16:0, 2-18:1) | cytoplasm | - | OPI3 | -
phosphatidyl-N,N-dimethylethanolamine methyltransferase (1-16:0, 2-18:1), ER membrane | S-adenosyl-L-methionine + phosphatidyl-N,N-dimethylethanolamine (1-16:0, 2-18:1) → H+ + S-adenosyl-L-homocysteine + phosphatidylcholine (1-16:0, 2-18:1) | cytoplasm | - | OPI3 | -
PE methyltransferase (1-16:1, 2-18:1), ER membrane | S-adenosyl-L-methionine + phosphatidylethanolamine (1-16:1, 2-18:1) → H+ + S-adenosyl-L-homocysteine + phosphatidyl-N-methylethanolamine (1-16:1, 2-18:1) | cytoplasm | - | CHO2 or OPI3 | -
phosphatidyl-N-methylethanolamine methyltransferase (1-16:1, 2-18:1), ER membrane | S-adenosyl-L-methionine + phosphatidyl-N-methylethanolamine (1-16:1, 2-18:1) → H+ + S-adenosyl-L-homocysteine + phosphatidyl-N,N-dimethylethanolamine (1-16:1, 2-18:1) | cytoplasm | - | OPI3 | -
phosphatidyl-N,N-dimethylethanolamine methyltransferase (1-16:1, 2-18:1), ER membrane | S-adenosyl-L-methionine + phosphatidyl-N,N-dimethylethanolamine (1-16:1, 2-18:1) → H+ + S-adenosyl-L-homocysteine + phosphatidylcholine (1-16:1, 2-18:1) | cytoplasm | - | OPI3 | -
PE methyltransferase (1-18:0, 2-18:1), ER membrane | S-adenosyl-L-methionine + phosphatidylethanolamine (1-18:0, 2-18:1) → H+ + S-adenosyl-L-homocysteine + phosphatidyl-N-methylethanolamine (1-18:0, 2-18:1) | cytoplasm | - | CHO2 or OPI3 | -
phosphatidyl-N-methylethanolamine methyltransferase (1-18:0, 2-18:1), ER membrane | S-adenosyl-L-methionine + phosphatidyl-N-methylethanolamine (1-18:0, 2-18:1) → H+ + S-adenosyl-L-homocysteine + phosphatidyl-N,N-dimethylethanolamine (1-18:0, 2-18:1) | cytoplasm | - | OPI3 | -
phosphatidyl-N,N-dimethylethanolamine methyltransferase (1-18:0, 2-18:1), ER membrane | S-adenosyl-L-methionine + phosphatidyl-N,N-dimethylethanolamine (1-18:0, 2-18:1) → H+ + S-adenosyl-L-homocysteine + phosphatidylcholine (1-18:0, 2-18:1) | cytoplasm | - | OPI3 | -
PE methyltransferase (1-18:1, 2-18:1), ER membrane | S-adenosyl-L-methionine + phosphatidylethanolamine (1-18:1, 2-18:1) → H+ + S-adenosyl-L-homocysteine + phosphatidyl-N-methylethanolamine (1-18:1, 2-18:1) | cytoplasm | - | CHO2 or OPI3 | -
phosphatidyl-N-methylethanolamine methyltransferase (1-18:1, 2-18:1), ER membrane | S-adenosyl-L-methionine + phosphatidyl-N-methylethanolamine (1-18:1, 2-18:1) → H+ + S-adenosyl-L-homocysteine + phosphatidyl-N,N-dimethylethanolamine (1-18:1, 2-18:1) | cytoplasm | - | OPI3 | -
phosphatidyl-N,N-dimethylethanolamine methyltransferase (1-18:1, 2-18:1), ER membrane | S-adenosyl-L-methionine + phosphatidyl-N,N-dimethylethanolamine (1-18:1, 2-18:1) → H+ + S-adenosyl-L-homocysteine + phosphatidylcholine (1-18:1, 2-18:1) | cytoplasm | - | OPI3 | -
DAG kinase (1-16:0, 2-16:1), ER membrane | H+ + diglyceride (1-16:0, 2-16:1) + CTP → phosphatidate (1-16:0, 2-16:1) + CDP | cytoplasm | - | DGK1 | -
CDP-diacylglycerol synthase (1-16:0, 2-16:1), ER membrane | H+ + phosphatidate (1-16:0, 2-16:1) + CTP ⇌ diphosphate + CDP-diacylglycerol (1-16:0, 2-16:1) | cytoplasm | - | CDS1 | -
PS synthase (1-16:0, 2-16:1), ER membrane | CDP-diacylglycerol (1-16:0, 2-16:1) + L-serine → 2 H+ + CMP + phosphatidyl-L-serine (1-16:0, 2-16:1) | cytoplasm | - | CHO1 | -
DAG kinase (1-16:1, 2-16:1), ER membrane | H+ + diglyceride (1-16:1, 2-16:1) + CTP → phosphatidate (1-16:1, 2-16:1) + CDP | cytoplasm | - | DGK1 | -
CDP-diacylglycerol synthase (1-16:1, 2-16:1), ER membrane | H+ + phosphatidate (1-16:1, 2-16:1) + CTP ⇌ diphosphate + CDP-diacylglycerol (1-16:1, 2-16:1) | cytoplasm | - | CDS1 | -
PS synthase (1-16:1, 2-16:1), ER membrane | CDP-diacylglycerol (1-16:1, 2-16:1) + L-serine → 2 H+ + CMP + phosphatidyl-L-serine (1-16:1, 2-16:1) | cytoplasm | - | CHO1 | -
DAG kinase (1-18:0, 2-16:1), ER membrane | H+ + diglyceride (1-18:0, 2-16:1) + CTP → phosphatidate (1-18:0, 2-16:1) + CDP | cytoplasm | - | DGK1 | -
CDP-diacylglycerol synthase (1-18:0, 2-16:1), ER membrane | H+ + phosphatidate (1-18:0, 2-16:1) + CTP ⇌ diphosphate + CDP-diacylglycerol (1-18:0, 2-16:1) | cytoplasm | - | CDS1 | -
PS synthase (1-18:0, 2-16:1), ER membrane | CDP-diacylglycerol (1-18:0, 2-16:1) + L-serine → 2 H+ + CMP + phosphatidyl-L-serine (1-18:0, 2-16:1) | cytoplasm | - | CHO1 | -
DAG kinase (1-18:1, 2-16:1), ER membrane | H+ + diglyceride (1-18:1, 2-16:1) + CTP → phosphatidate (1-18:1, 2-16:1) + CDP | cytoplasm | - | DGK1 | -
DAG kinase (1-16:0, 2-18:1), ER membrane | H+ + diglyceride (1-16:0, 2-18:1) + CTP → phosphatidate (1-16:0, 2-18:1) + CDP | cytoplasm | - | DGK1 | -
CDP-diacylglycerol synthase (1-16:0, 2-18:1), ER membrane | H+ + phosphatidate (1-16:0, 2-18:1) + CTP ⇌ diphosphate + CDP-diacylglycerol (1-16:0, 2-18:1) | cytoplasm | - | CDS1 | -
PS synthase (1-16:0, 2-18:1), ER membrane | CDP-diacylglycerol (1-16:0, 2-18:1) + L-serine → 2 H+ + CMP + phosphatidyl-L-serine (1-16:0, 2-18:1) | cytoplasm | - | CHO1 | -
DAG kinase (1-16:1, 2-18:1), ER membrane | H+ + diglyceride (1-16:1, 2-18:1) + CTP → phosphatidate (1-16:1, 2-18:1) + CDP | cytoplasm | - | DGK1 | -
DAG kinase (1-18:0, 2-18:1), ER membrane | H+ + diglyceride (1-18:0, 2-18:1) + CTP → phosphatidate (1-18:0, 2-18:1) + CDP | cytoplasm | - | DGK1 | -
DAG kinase (1-18:1, 2-18:1), ER membrane | H+ + diglyceride (1-18:1, 2-18:1) + CTP → phosphatidate (1-18:1, 2-18:1) + CDP | cytoplasm | - | DGK1 | -
ethanolaminephosphotransferase (1-16:0, 2-16:1), ER membrane | diglyceride (1-16:0, 2-16:1) + CDP-ethanolamine → H+ + CMP + phosphatidylethanolamine (1-16:0, 2-16:1) | cytoplasm | - | EPT1 | -
PE methyltransferase (1-16:0, 2-16:1), ER membrane | phosphatidylethanolamine (1-16:0, 2-16:1) + S-adenosyl-L-methionine → H+ + S-adenosyl-L-homocysteine + phosphatidyl-N-methylethanolamine (1-16:0, 2-16:1) | cytoplasm | - | CHO2 or OPI3 | -
phosphatidyl-N-methylethanolamine methyltransferase (1-16:0, 2-16:1), ER membrane | S-adenosyl-L-methionine + phosphatidyl-N-methylethanolamine (1-16:0, 2-16:1) → H+ + S-adenosyl-L-homocysteine + phosphatidyl-N,N-dimethylethanolamine (1-16:0, 2-16:1) | cytoplasm | - | OPI3 | -
phosphatidyl-N,N-dimethylethanolamine methyltransferase (1-16:0, 2-16:1), ER membrane | S-adenosyl-L-methionine + phosphatidyl-N,N-dimethylethanolamine (1-16:0, 2-16:1) → H+ + S-adenosyl-L-homocysteine + phosphatidylcholine (1-16:0, 2-16:1) | cytoplasm | - | OPI3 | -
cholinephosphotransferase (1-16:0, 2-16:1), ER membrane | diglyceride (1-16:0, 2-16:1) + CDP-choline → H+ + CMP + phosphatidylcholine (1-16:0, 2-16:1) | cytoplasm | - | EPT1 or CPT1 | -
cholinephosphotransferase (1-16:1, 2-16:1), ER membrane | diglyceride (1-16:1, 2-16:1) + CDP-choline → H+ + CMP + phosphatidylcholine (1-16:1, 2-16:1) | cytoplasm | - | EPT1 or CPT1 | -
cholinephosphotransferase (1-18:0, 2-16:1), ER membrane | diglyceride (1-18:0, 2-16:1) + CDP-choline → H+ + CMP + phosphatidylcholine (1-18:0, 2-16:1) | cytoplasm | - | EPT1 or CPT1 | -
cholinephosphotransferase (1-18:1, 2-16:1), ER membrane | diglyceride (1-18:1, 2-16:1) + CDP-choline → H+ + CMP + phosphatidylcholine (1-18:1, 2-16:1) | cytoplasm | - | EPT1 or CPT1 | -
cholinephosphotransferase (1-16:0, 2-18:1), ER membrane | diglyceride (1-16:0, 2-18:1) + CDP-choline → H+ + CMP + phosphatidylcholine (1-16:0, 2-18:1) | cytoplasm | - | EPT1 or CPT1 | -
cholinephosphotransferase (1-16:1, 2-18:1), ER membrane | diglyceride (1-16:1, 2-18:1) + CDP-choline → H+ + CMP + phosphatidylcholine (1-16:1, 2-18:1) | cytoplasm | - | EPT1 or CPT1 | -
cholinephosphotransferase (1-18:0, 2-18:1), ER membrane | diglyceride (1-18:0, 2-18:1) + CDP-choline → H+ + CMP + phosphatidylcholine (1-18:0, 2-18:1) | cytoplasm | - | EPT1 or CPT1 | -
cholinephosphotransferase (1-18:1, 2-18:1), ER membrane | diglyceride (1-18:1, 2-18:1) + CDP-choline → H+ + CMP + phosphatidylcholine (1-18:1, 2-18:1) | cytoplasm | - | EPT1 or CPT1 | -
CL synthase (1-16:0, 2-16:1, 3-16:0, 4-16:1), mitochondrial membrane | CDP-diacylglycerol (1-16:0, 2-16:1) + phosphatidylglycerol (1-16:0, 2-16:1) → 2 H+ + CMP + cardiolipin (1-16:0, 2-16:1, 3-16:0, 4-16:1) | cytoplasm | - | CRD1 | -
CL (1-16:0, 2-16:1, 3-16:0, 4-16:1) phospholipase (1-position), mitochondrial membrane | H2O + cardiolipin (1-16:0, 2-16:1, 3-16:0, 4-16:1) → H+ + monolysocardiolipin (2-16:1, 3-16:0, 4-16:1) + palmitate | cytoplasm | - | CLD1 | -
CL (1-16:0, 2-16:1, 3-16:0, 4-16:1) phospholipase (3-position), mitochondrial membrane | H2O + cardiolipin (1-16:0, 2-16:1, 3-16:0, 4-16:1) → H+ + palmitate + monolysocardiolipin (1-16:0, 2-16:1, 4-16:1) | cytoplasm | - | CLD1 | -
CL synthase (1-16:0, 2-18:1, 3-16:0, 4-18:1), mitochondrial membrane | CDP-diacylglycerol (1-16:0, 2-18:1) + phosphatidylglycerol (1-16:0, 2-18:1) → 2 H+ + CMP + cardiolipin (1-16:0, 2-18:1, 3-16:0, 4-18:1) | cytoplasm | - | CRD1 | -
CL (1-16:0, 2-18:1, 3-16:0, 4-18:1) phospholipase (1-position), mitochondrial membrane | H2O + cardiolipin (1-16:0, 2-18:1, 3-16:0, 4-18:1) → H+ + palmitate + monolysocardiolipin (2-18:1, 3-16:0, 4-18:1) | cytoplasm | - | CLD1 | -
MLCL (2-18:1, 3-16:0, 4-18:1):PC (1-16:1, 2-16:1) acyltransferase, mitochondrial membrane | monolysocardiolipin (2-18:1, 3-16:0, 4-18:1) + phosphatidylcholine (1-16:1, 2-16:1) ⇌ cardiolipin (1-16:1, 2-18:1, 3-16:0, 4-18:1) + 1-acylglycerophosphocholine (16:1) | cytoplasm | - | TAZ1 | -
CL (1-16:1, 2-18:1, 3-16:0, 4-18:1) phospholipase (3-position), mitochondrial membrane | H2O + cardiolipin (1-16:1, 2-18:1, 3-16:0, 4-18:1) → H+ + palmitate + monolysocardiolipin (1-16:1, 2-18:1, 4-18:1) | cytoplasm | - | CLD1 | -
lysoPC acyltransferase (1-16:1, 2-16:1), mitochondrial membrane | 1-acylglycerophosphocholine (16:1) + palmitoleoyl-CoA(4-) → phosphatidylcholine (1-16:1, 2-16:1) + CoA | cytoplasm | - | - | -
lysoPC acyltransferase (1-16:1, 2-18:1), mitochondrial membrane | 1-acylglycerophosphocholine (16:1) + oleoyl-CoA → phosphatidylcholine (1-16:1, 2-18:1) + CoA | cytoplasm | - | - | -
CL (1-16:0, 2-18:1, 3-16:0, 4-18:1) phospholipase (3-position), mitochondrial membrane | H2O + cardiolipin (1-16:0, 2-18:1, 3-16:0, 4-18:1) → H+ + palmitate + monolysocardiolipin (1-16:0, 2-18:1, 4-18:1) | cytoplasm | - | CLD1 | -
CL (1-16:0, 2-16:1, 3-16:1, 4-16:1) phospholipase (1-position), mitochondrial membrane | H2O + cardiolipin (1-16:0, 2-16:1, 3-16:1, 4-16:1) → H+ + palmitate + monolysocardiolipin (2-16:1, 3-16:1, 4-16:1) | cytoplasm | - | CLD1 | -
CL (1-16:0, 2-16:1, 3-18:0, 4-16:1) phospholipase (1-position), mitochondrial membrane | H2O + cardiolipin (1-16:0, 2-16:1, 3-18:0, 4-16:1) → H+ + palmitate + monolysocardiolipin (2-16:1, 3-18:0, 4-16:1) | cytoplasm | - | CLD1 | -
CL (1-16:0, 2-16:1, 3-18:1, 4-16:1) phospholipase (1-position), mitochondrial membrane | H2O + cardiolipin (1-16:0, 2-16:1, 3-18:1, 4-16:1) → H+ + palmitate + monolysocardiolipin (2-16:1, 3-18:1, 4-16:1) | cytoplasm | - | CLD1 | -
CL (1-16:0, 2-16:1, 3-16:0, 4-18:1) phospholipase (1-position), mitochondrial membrane | H2O + cardiolipin (1-16:0, 2-16:1, 3-16:0, 4-18:1) → H+ + palmitate + monolysocardiolipin (2-16:1, 3-16:0, 4-18:1) | cytoplasm | - | CLD1 | -
CL (1-16:0, 2-16:1, 3-16:1, 4-18:1) phospholipase (1-position), mitochondrial membrane | H2O + cardiolipin (1-16:0, 2-16:1, 3-16:1, 4-18:1) → H+ + palmitate + monolysocardiolipin (2-16:1, 3-16:1, 4-18:1) | cytoplasm | - | CLD1 | -
CL (1-18:0, 2-16:1, 3-16:0, 4-16:1) phospholipase (1-position), mitochondrial membrane | H2O + cardiolipin (1-18:0, 2-16:1, 3-16:0, 4-16:1) → H+ + monolysocardiolipin (2-16:1, 3-16:0, 4-16:1) + stearate | cytoplasm | - | CLD1 | -
CL (1-18:0, 2-16:1, 3-18:0, 4-16:1) phospholipase (1-position), mitochondrial membrane | H2O + cardiolipin (1-18:0, 2-16:1, 3-18:0, 4-16:1) → H+ + monolysocardiolipin (2-16:1, 3-18:0, 4-16:1) + stearate | cytoplasm | - | CLD1 | -
CL (1-18:0, 2-16:1, 3-16:0, 4-18:1) phospholipase (1-position), mitochondrial membrane | H2O + cardiolipin (1-18:0, 2-16:1, 3-16:0, 4-18:1) → H+ + monolysocardiolipin (2-16:1, 3-16:0, 4-18:1) + stearate | cytoplasm | - | CLD1 | -
CL (1-18:0, 2-16:1, 3-16:1, 4-18:1) phospholipase (1-position), mitochondrial membrane | H2O + cardiolipin (1-18:0, 2-16:1, 3-16:1, 4-18:1) → H+ + monolysocardiolipin (2-16:1, 3-16:1, 4-18:1) + stearate | cytoplasm | - | CLD1 | -
CL (1-16:0, 2-18:1, 3-16:0, 4-16:1) phospholipase (1-position), mitochondrial membrane | H2O + cardiolipin (1-16:0, 2-18:1, 3-16:0, 4-16:1) → H+ + palmitate + monolysocardiolipin (2-18:1, 3-16:0, 4-16:1) | cytoplasm | - | CLD1 | -
CL (1-16:0, 2-18:1, 3-18:0, 4-16:1) phospholipase (1-position), mitochondrial membrane | H2O + cardiolipin (1-16:0, 2-18:1, 3-18:0, 4-16:1) → H+ + palmitate + monolysocardiolipin (2-18:1, 3-18:0, 4-16:1) | cytoplasm | - | CLD1 | -
MLCL (2-18:1, 3-18:0, 4-16:1):PC (1-18:1, 2-16:1) acyltransferase, mitochondrial membrane | monolysocardiolipin (2-18:1, 3-18:0, 4-16:1) + phosphatidylcholine (1-18:1, 2-16:1) ⇌ cardiolipin (1-16:1, 2-18:1, 3-18:0, 4-16:1) + 1-acylglycerophosphocholine (18:1) | cytoplasm | - | TAZ1 | -
CL (1-16:1, 2-18:1, 3-18:0, 4-16:1) phospholipase (3-position), mitochondrial membrane | H2O + cardiolipin (1-16:1, 2-18:1, 3-18:0, 4-16:1) → H+ + stearate + monolysocardiolipin (1-16:1, 2-18:1, 4-16:1) | cytoplasm | - | CLD1 | -
lysoPC acyltransferase (1-18:1, 2-16:1), mitochondrial membrane | 1-acylglycerophosphocholine (18:1) + palmitoleoyl-CoA(4-) → phosphatidylcholine (1-18:1, 2-16:1) + CoA | cytoplasm | - | - | -
lysoPC acyltransferase (1-18:1, 2-18:1), mitochondrial membrane | 1-acylglycerophosphocholine (18:1) + oleoyl-CoA → phosphatidylcholine (1-18:1, 2-18:1) + CoA | cytoplasm | - | - | -
CL (1-16:0, 2-18:1, 3-18:1, 4-16:1) phospholipase (1-position), mitochondrial membrane | H2O + cardiolipin (1-16:0, 2-18:1, 3-18:1, 4-16:1) → H+ + palmitate + monolysocardiolipin (2-18:1, 3-18:1, 4-16:1) | cytoplasm | - | CLD1 | -
CL (1-16:0, 2-18:1, 3-16:1, 4-18:1) phospholipase (1-position), mitochondrial membrane | H2O + cardiolipin (1-16:0, 2-18:1, 3-16:1, 4-18:1) → H+ + palmitate + monolysocardiolipin (2-18:1, 3-16:1, 4-18:1) | cytoplasm | - | CLD1 | -
CL (1-16:0, 2-16:1, 3-18:0, 4-16:1) phospholipase (3-position), mitochondrial membrane | H2O + cardiolipin (1-16:0, 2-16:1, 3-18:0, 4-16:1) → H+ + stearate + monolysocardiolipin (1-16:0, 2-16:1, 4-16:1) | cytoplasm | - | CLD1 | -
CL (1-16:0, 2-16:1, 3-16:0, 4-18:1) phospholipase (3-position), mitochondrial membrane | H2O + cardiolipin (1-16:0, 2-16:1, 3-16:0, 4-18:1) → H+ + palmitate + monolysocardiolipin (1-16:0, 2-16:1, 4-18:1) | cytoplasm | - | CLD1 | -
CL (1-16:1, 2-16:1, 3-16:0, 4-16:1) phospholipase (3-position), mitochondrial membrane | H2O + cardiolipin (1-16:1, 2-16:1, 3-16:0, 4-16:1) → H+ + palmitate + monolysocardiolipin (1-16:1, 2-16:1, 4-16:1) | cytoplasm | - | CLD1 | -
CL (1-16:1, 2-16:1, 3-18:0, 4-16:1) phospholipase (3-position), mitochondrial membrane | H2O + cardiolipin (1-16:1, 2-16:1, 3-18:0, 4-16:1) → H+ + stearate + monolysocardiolipin (1-16:1, 2-16:1, 4-16:1) | cytoplasm | - | CLD1 | -
CL (1-16:1, 2-16:1, 3-16:0, 4-18:1) phospholipase (3-position), mitochondrial membrane | H2O + cardiolipin (1-16:1, 2-16:1, 3-16:0, 4-18:1) → H+ + palmitate + monolysocardiolipin (1-16:1, 2-16:1, 4-18:1) | cytoplasm | - | CLD1 | -
CL (1-18:0, 2-16:1, 3-16:0, 4-16:1) phospholipase (3-position), mitochondrial membrane | H2O + cardiolipin (1-18:0, 2-16:1, 3-16:0, 4-16:1) → H+ + palmitate + monolysocardiolipin (1-18:0, 2-16:1, 4-16:1) | cytoplasm | - | CLD1 | -
CL (1-18:0, 2-16:1, 3-18:0, 4-16:1) phospholipase (3-position), mitochondrial membrane | H2O + cardiolipin (1-18:0, 2-16:1, 3-18:0, 4-16:1) → H+ + stearate + monolysocardiolipin (1-18:0, 2-16:1, 4-16:1) | cytoplasm | - | CLD1 | -
CL (1-18:0, 2-16:1, 3-16:0, 4-18:1) phospholipase (3-position), mitochondrial membrane | H2O + cardiolipin (1-18:0, 2-16:1, 3-16:0, 4-18:1) → H+ + palmitate + monolysocardiolipin (1-18:0, 2-16:1, 4-18:1) | cytoplasm | - | CLD1 | -
CL (1-18:1, 2-16:1, 3-16:0, 4-16:1) phospholipase (3-position), mitochondrial membrane | H2O + cardiolipin (1-18:1, 2-16:1, 3-16:0, 4-16:1) → H+ + palmitate + monolysocardiolipin (1-18:1, 2-16:1, 4-16:1) | cytoplasm | - | CLD1 | -
CL (1-18:1, 2-16:1, 3-18:0, 4-16:1) phospholipase (3-position), mitochondrial membrane | H2O + cardiolipin (1-18:1, 2-16:1, 3-18:0, 4-16:1) → H+ + stearate + monolysocardiolipin (1-18:1, 2-16:1, 4-16:1) | cytoplasm | - | CLD1 | -
CL (1-18:1, 2-16:1, 3-16:0, 4-18:1) phospholipase (3-position), mitochondrial membrane | H2O + cardiolipin (1-18:1, 2-16:1, 3-16:0, 4-18:1) → H+ + palmitate + monolysocardiolipin (1-18:1, 2-16:1, 4-18:1) | cytoplasm | - | CLD1 | -
CL (1-16:0, 2-18:1, 3-16:0, 4-16:1) phospholipase (3-position), mitochondrial membrane | H2O + cardiolipin (1-16:0, 2-18:1, 3-16:0, 4-16:1) → H+ + palmitate + monolysocardiolipin (1-16:0, 2-18:1, 4-16:1) | cytoplasm | - | CLD1 | -
CL (1-16:0, 2-18:1, 3-18:0, 4-16:1) phospholipase (3-position), mitochondrial membrane | H2O + cardiolipin (1-16:0, 2-18:1, 3-18:0, 4-16:1) → H+ + stearate + monolysocardiolipin (1-16:0, 2-18:1, 4-16:1) | cytoplasm | - | CLD1 | -
CL (1-16:1, 2-18:1, 3-16:0, 4-16:1) phospholipase (3-position), mitochondrial membrane | H2O + cardiolipin (1-16:1, 2-18:1, 3-16:0, 4-16:1) → H+ + palmitate + monolysocardiolipin (1-16:1, 2-18:1, 4-16:1) | cytoplasm | - | CLD1 | -
PC phospholipase B (1-16:0, 2-16:1), cell envelope | phosphatidylcholine (1-16:0, 2-16:1) + H2O → H+ + 1-acylglycerophosphocholine (16:0) + palmitoleate | cytoplasm | - | PLB1 | -
LPC phospholipase B (16:0), cell envelope | H2O + 1-acylglycerophosphocholine (16:0) → H+ + sn-glycero-3-phosphocholine + palmitate | cytoplasm | - | PLB1 | -
PC phospholipase B (1-16:1, 2-16:1), cell envelope | H2O + phosphatidylcholine (1-16:1, 2-16:1) → H+ + palmitoleate + 1-acylglycerophosphocholine (16:1) | cytoplasm | - | PLB1 | -
LPC phospholipase B (16:1), cell envelope | H2O + 1-acylglycerophosphocholine (16:1) → H+ + sn-glycero-3-phosphocholine + palmitoleate | cytoplasm | - | PLB1 | -
PC phospholipase B (1-18:0, 2-16:1), cell envelope | H2O + phosphatidylcholine (1-18:0, 2-16:1) → H+ + palmitoleate + 1-acylglycerophosphocholine (18:0) | cytoplasm | - | PLB1 | -
LPC phospholipase B (18:0), cell envelope | H2O + 1-acylglycerophosphocholine (18:0) → H+ + sn-glycero-3-phosphocholine + stearate | cytoplasm | - | PLB1 | -
PC phospholipase B (1-18:1, 2-16:1), cell envelope | H2O + phosphatidylcholine (1-18:1, 2-16:1) → H+ + palmitoleate + 1-acylglycerophosphocholine (18:1) | cytoplasm | - | PLB1 | -
LPC phospholipase B (18:1), cell envelope | H2O + 1-acylglycerophosphocholine (18:1) → H+ + sn-glycero-3-phosphocholine + oleate | cytoplasm | - | PLB1 | -
PC phospholipase B (1-16:0, 2-18:1), cell envelope | H2O + phosphatidylcholine (1-16:0, 2-18:1) → H+ + 1-acylglycerophosphocholine (16:0) + oleate | cytoplasm | - | PLB1 | -
PC phospholipase B (1-16:1, 2-18:1), cell envelope | H2O + phosphatidylcholine (1-16:1, 2-18:1) → H+ + 1-acylglycerophosphocholine (16:1) + oleate | cytoplasm | - | PLB1 | -
PC phospholipase B (1-18:0, 2-18:1), cell envelope | H2O + phosphatidylcholine (1-18:0, 2-18:1) → H+ + 1-acylglycerophosphocholine (18:0) + oleate | cytoplasm | - | PLB1 | -
PC phospholipase B (1-18:1, 2-18:1), cell envelope | H2O + phosphatidylcholine (1-18:1, 2-18:1) → H+ + 1-acylglycerophosphocholine (18:1) + oleate | cytoplasm | - | PLB1 | -
PE phospholipase B (1-16:0, 2-16:1), cell envelope | H2O + phosphatidylethanolamine (1-16:0, 2-16:1) → H+ + palmitoleate + 1-acylglycerophosphoethanolamine (16:0) | cytoplasm | - | PLB2 or PLB1 | -
LPE phospholipase B (16:0), cell envelope | H2O + 1-acylglycerophosphoethanolamine (16:0) → H+ + palmitate + sn-glycero-3-phosphoethanolamine | cytoplasm | - | PLB2 or PLB1 | -
PE phospholipase B (1-16:1, 2-16:1), cell envelope | H2O + phosphatidylethanolamine (1-16:1, 2-16:1) → H+ + palmitoleate + 1-acylglycerophosphoethanolamine (16:1) | cytoplasm | - | PLB2 or PLB1 | -
LPE phospholipase B (16:1), cell envelope | H2O + 1-acylglycerophosphoethanolamine (16:1) → H+ + palmitoleate + sn-glycero-3-phosphoethanolamine | cytoplasm | - | PLB2 or PLB1 | -
PE phospholipase B (1-18:0, 2-16:1), cell envelope | H2O + phosphatidylethanolamine (1-18:0, 2-16:1) → H+ + palmitoleate + 1-acylglycerophosphoethanolamine (18:0) | cytoplasm | - | PLB2 or PLB1 | -
LPE phospholipase B (18:0), cell envelope | H2O + 1-acylglycerophosphoethanolamine (18:0) → H+ + stearate + sn-glycero-3-phosphoethanolamine | cytoplasm | - | PLB2 or PLB1 | -
PE phospholipase B (1-18:1, 2-16:1), cell envelope | H2O + phosphatidylethanolamine (1-18:1, 2-16:1) → H+ + palmitoleate + 1-acylglycerophosphoethanolamine (18:1) | cytoplasm | - | PLB2 or PLB1 | -
LPE phospholipase B (18:1), cell envelope | H2O + 1-acylglycerophosphoethanolamine (18:1) → H+ + oleate + sn-glycero-3-phosphoethanolamine | cytoplasm | - | PLB2 or PLB1 | -
PE phospholipase B (1-16:0, 2-18:1), cell envelope | H2O + phosphatidylethanolamine (1-16:0, 2-18:1) → H+ + oleate + 1-acylglycerophosphoethanolamine (16:0) | cytoplasm | - | PLB2 or PLB1 | -
PE phospholipase B (1-16:1, 2-18:1), cell envelope | H2O + phosphatidylethanolamine (1-16:1, 2-18:1) → H+ + oleate + 1-acylglycerophosphoethanolamine (16:1) | cytoplasm | - | PLB2 or PLB1 | -
PE phospholipase B (1-18:0, 2-18:1), cell envelope | H2O + phosphatidylethanolamine (1-18:0, 2-18:1) → H+ + oleate + 1-acylglycerophosphoethanolamine (18:0) | cytoplasm | - | PLB2 or PLB1 | -
PE phospholipase B (1-18:1, 2-18:1), cell envelope | H2O + phosphatidylethanolamine (1-18:1, 2-18:1) → H+ + oleate + 1-acylglycerophosphoethanolamine (18:1) | cytoplasm | - | PLB2 or PLB1 | -
PS phospholipase B (1-16:0, 2-16:1), cell envelope | H2O + phosphatidyl-L-serine (1-16:0, 2-16:1) → H+ + palmitoleate + 1-acylglycerophosphoserine (16:0) | cytoplasm | - | PLB2 or PLB3 | -
LPS phospholipase B (16:0), cell envelope | H2O + 1-acylglycerophosphoserine (16:0) → H+ + palmitate + sn-glycero-3-phosphoserine | cytoplasm | - | PLB2 or PLB3 | -
PS phospholipase B (1-16:1, 2-16:1), cell envelope | H2O + phosphatidyl-L-serine (1-16:1, 2-16:1) → H+ + palmitoleate + 1-acylglycerophosphoserine (16:1) | cytoplasm | - | PLB2 or PLB3 | -
LPS phospholipase B (16:1), cell envelope | H2O + 1-acylglycerophosphoserine (16:1) → H+ + palmitoleate + sn-glycero-3-phosphoserine | cytoplasm | - | PLB2 or PLB3 | -
PS phospholipase B (1-18:0, 2-16:1), cell envelope | H2O + phosphatidyl-L-serine (1-18:0, 2-16:1) → H+ + palmitoleate + 1-acylglycerophosphoserine (18:0) | cytoplasm | - | PLB2 or PLB3 | -
LPS phospholipase B (18:0), cell envelope | H2O + 1-acylglycerophosphoserine (18:0) → H+ + stearate + sn-glycero-3-phosphoserine | cytoplasm | - | PLB2 or PLB3 | -
PS phospholipase B (1-18:1, 2-16:1), cell envelope | H2O + phosphatidyl-L-serine (1-18:1, 2-16:1) → H+ + palmitoleate + 1-acylglycerophosphoserine (18:1) | cytoplasm | - | PLB2 or PLB3 | -
LPS phospholipase B (18:1), cell envelope | H2O + 1-acylglycerophosphoserine (18:1) → H+ + oleate + sn-glycero-3-phosphoserine | cytoplasm | - | PLB2 or PLB3 | -
PS phospholipase B (1-16:0, 2-18:1), cell envelope | H2O + phosphatidyl-L-serine (1-16:0, 2-18:1) → H+ + oleate + 1-acylglycerophosphoserine (16:0) | cytoplasm | - | PLB2 or PLB3 | -
PS phospholipase B (1-16:1, 2-18:1), cell envelope | H2O + phosphatidyl-L-serine (1-16:1, 2-18:1) → H+ + oleate + 1-acylglycerophosphoserine (16:1) | cytoplasm | - | PLB2 or PLB3 | -
PS phospholipase B (1-18:0, 2-18:1), cell envelope | H2O + phosphatidyl-L-serine (1-18:0, 2-18:1) → H+ + oleate + 1-acylglycerophosphoserine (18:0) | cytoplasm | - | PLB2 or PLB3 | -
PS phospholipase B (1-18:1, 2-18:1), cell envelope | H2O + phosphatidyl-L-serine (1-18:1, 2-18:1) → H+ + oleate + 1-acylglycerophosphoserine (18:1) | cytoplasm | - | PLB2 or PLB3 | -
PI phospholipase B (1-16:0, 2-16:1), cell envelope | 1-phosphatidyl-1D-myo-inositol (1-16:0, 2-16:1) + H2O → H+ + palmitoleate + 1-acylglycerophosphoinositol (16:0) | cytoplasm | - | PLB3 | -
LPI phospholipase B (16:0), cell envelope | H2O + 1-acylglycerophosphoinositol (16:0) → 2 H+ + palmitate + 1-(sn-glycero-3-phospho)-1D-myo-inositol | cytoplasm | - | PLB3 | -
PI phospholipase B (1-16:1, 2-16:1), cell envelope | 1-phosphatidyl-1D-myo-inositol (1-16:1, 2-16:1) + H2O → H+ + palmitoleate + 1-acylglycerophosphoinositol (16:1) | cytoplasm | - | PLB3 | -
LPI phospholipase B (16:1), cell envelope | H2O + 1-acylglycerophosphoinositol (16:1) → 2 H+ + palmitoleate + 1-(sn-glycero-3-phospho)-1D-myo-inositol | cytoplasm | - | PLB3 | -
PI phospholipase B (1-18:0, 2-16:1), cell envelope | 1-phosphatidyl-1D-myo-inositol (1-18:0, 2-16:1) + H2O → H+ + palmitoleate + 1-acylglycerophosphoinositol (18:0) | cytoplasm | - | PLB3 | -
LPI phospholipase B (18:0), cell envelope | H2O + 1-acylglycerophosphoinositol (18:0) → 2 H+ + stearate + 1-(sn-glycero-3-phospho)-1D-myo-inositol | cytoplasm | - | PLB3 | -
PI phospholipase B (1-18:1, 2-16:1), cell envelope | 1-phosphatidyl-1D-myo-inositol (1-18:1, 2-16:1) + H2O → H+ + palmitoleate + 1-acylglycerophosphoinositol (18:1) | cytoplasm | - | PLB3 | -
LPI phospholipase B (18:1), cell envelope | H2O + 1-acylglycerophosphoinositol (18:1) → 2 H+ + oleate + 1-(sn-glycero-3-phospho)-1D-myo-inositol | cytoplasm | - | PLB3 | -
PI phospholipase B (1-16:0, 2-18:1), cell envelope | 1-phosphatidyl-1D-myo-inositol (1-16:0, 2-18:1) + H2O → H+ + oleate + 1-acylglycerophosphoinositol (16:0) | cytoplasm | - | PLB3 | -
PI phospholipase B (1-16:1, 2-18:1), cell envelope | 1-phosphatidyl-1D-myo-inositol (1-16:1, 2-18:1) + H2O → H+ + oleate + 1-acylglycerophosphoinositol (16:1) | cytoplasm | - | PLB3 | -
PI phospholipase B (1-18:0, 2-18:1), cell envelope | 1-phosphatidyl-1D-myo-inositol (1-18:0, 2-18:1) + H2O → H+ + oleate + 1-acylglycerophosphoinositol (18:0) | cytoplasm | - | PLB3 | -
PI phospholipase B (1-18:1, 2-18:1), cell envelope | 1-phosphatidyl-1D-myo-inositol (1-18:1, 2-18:1) + H2O → H+ + oleate + 1-acylglycerophosphoinositol (18:1) | cytoplasm | - | PLB3 | -
PG phospholipase C (1-16:0, 2-16:1), mitochondrial membrane | H2O + phosphatidylglycerol (1-16:0, 2-16:1) → 2 H+ + glycerol 3-phosphate + diglyceride (1-16:0, 2-16:1) | cytoplasm | - | PGC1 | -
PG phospholipase C (1-16:1, 2-16:1), mitochondrial membrane | H2O + phosphatidylglycerol (1-16:1, 2-16:1) → 2 H+ + glycerol 3-phosphate + diglyceride (1-16:1, 2-16:1) | cytoplasm | - | PGC1 | -
PG phospholipase C (1-18:0, 2-16:1), mitochondrial membrane | H2O + phosphatidylglycerol (1-18:0, 2-16:1) → 2 H+ + glycerol 3-phosphate + diglyceride (1-18:0, 2-16:1) | cytoplasm | - | PGC1 | -
PG phospholipase C (1-18:1, 2-16:1), mitochondrial membrane | H2O + phosphatidylglycerol (1-18:1, 2-16:1) → 2 H+ + glycerol 3-phosphate + diglyceride (1-18:1, 2-16:1) | cytoplasm | - | PGC1 | -
PG phospholipase C (1-16:0, 2-18:1), mitochondrial membrane | H2O + phosphatidylglycerol (1-16:0, 2-18:1) → 2 H+ + glycerol 3-phosphate + diglyceride (1-16:0, 2-18:1) | cytoplasm | - | PGC1 | -
PG phospholipase C (1-16:1, 2-18:1), mitochondrial membrane | H2O + phosphatidylglycerol (1-16:1, 2-18:1) → 2 H+ + glycerol 3-phosphate + diglyceride (1-16:1, 2-18:1) | cytoplasm | - | PGC1 | -
PC phospholipase D (1-18:1, 2-16:1), cell envelope | H+ + H2O + phosphatidylcholine (1-18:1, 2-16:1) → choline + phosphatidate (1-18:1, 2-16:1) | cytoplasm | - | SPO14 | -
PC phospholipase D (1-16:1, 2-18:1), cell envelope | H+ + H2O + phosphatidylcholine (1-16:1, 2-18:1) → choline + phosphatidate (1-16:1, 2-18:1) | cytoplasm | - | SPO14 | -
Putative esterase YMR210W (EC 3.1.1.-) | H2O + 1-oleoyl-sn-glycerol → glycerol + H+ + oleate | cytoplasm | - | MGL2 | -

Genes: CKI1, EKI1, GUT2, GPD1, GPD2, ECT1, AYR1, CDS1, CHO1, PSD2, CHO2, OPI3, DGK1, EPT1, CPT1, CRD1, CLD1, TAZ1, PLB1, PLB2, PLB3, PGC1, SPO14, MGL2

Subsystem: Glycerophospholipid metabolism